Cardiolipin Biosynthesis CL(i-12:0/i-22:0/i-16:0/i-15:0) (SMP0054482, PW055390)

Organism: Homo sapiens
Category: Disease

Summary
Cardiolipin (CL) is an important component of the inner mitochondrial membrane where it constitutes about 20% of the total lipid composition. It is essential for the optimal function of numerous enzymes that are involved in mitochondrial energy metabolism. (Wikipedia) Cardiolipin biosynthesis occurs mainly in the mitochondria, but there also exists an alternative synthesis route for CDP-diacylglycerol that takes place in the endoplasmic reticulum. This second route may supplement this pathway. All membrane-localized enzymes are coloured dark green in the image. First, dihydroxyacetone phosphate (or glycerone phosphate) from glycolysis is used by the cytosolic enzyme glycerol-3-phosphate dehydrogenase [NAD(+)] to synthesize sn-glycerol 3-phosphate. Second, the mitochondrial outer membrane enzyme glycerol-3-phosphate acyltransferase esterifies an acyl-group to the sn-1 position of sn-glycerol 3-phosphate to form 1-acyl-sn-glycerol 3-phosphate (lysophosphatidic acid or LPA). Third, the enzyme 1-acyl-sn-glycerol-3-phosphate acyltransferase converts LPA into phosphatidic acid (PA or 1,2-diacyl-sn-glycerol 3-phosphate) by esterifying an acyl-group to the sn-2 position of the glycerol backbone. PA is then transferred to the inner mitochondrial membrane to continue cardiolipin synthesis. Fourth, magnesium-dependent phosphatidate cytidylyltransferase catalyzes the conversion of PA into CDP-diacylglycerol. Fifth, CDP-diacylglycerol--glycerol-3-phosphate 3-phosphatidyltransferase synthesizes phosphatidylglycerophosphate (PGP). Sixth, phosphatidylglycerophosphatase and protein-tyrosine phosphatase dephosphorylates PGP to form phosphatidylglycerol (PG). Last, cardiolipin synthase catalyzes the synthesis of cardiolipin by transferring a phosphatidyl group from a second CDP-diacylglycerol to PG. It requires a divalent metal cation cofactor. Newly synthesized cardiolipins undergo remodeling, a process carried out by the enzyme tafazzin. A mutated tafazzin gene disrupts this post-synthetic remodeling and causes Barth syndrome (BTHS), an X-linked human disease (PMID: 16973164). BTHS patients seem to lack acyl specificity and consequently, many potential cardiolipin species can exist (PMID: 16226238).

Reactions and transport
1. NADH + Dihydroxyacetone phosphate + Hydrogen Ion => NAD + Glycerol 3-phosphate; catalyst: Glycerol-3-phosphate dehydrogenase [NAD(+)], cytoplasmic (GPD1)
2. Isododecanoyl-CoA + Glycerol 3-phosphate => Coenzyme A + LPA(i-12:0/0:0); catalyst: Glycerol-3-phosphate acyltransferase 1, mitochondrial (GPAM)
3. LPA(i-12:0/0:0) + Isodocosanoyl-CoA => Coenzyme A + PA(i-12:0/i-22:0); catalyst: 1-acyl-sn-glycerol-3-phosphate acyltransferase epsilon (AGPAT5)
4. PA(i-12:0/i-22:0) + Cytidine triphosphate => CDP-DG(i-12:0/i-22:0) + Pyrophosphate; catalyst: Phosphatidate cytidylyltransferase 2 (CDS2); EC 2.7.7.41
5. CDP-DG(i-12:0/i-22:0) + Glycerol 3-phosphate => Cytidine monophosphate + PGP(i-12:0/i-22:0); catalyst: CDP-diacylglycerol--glycerol-3-phosphate 3-phosphatidyltransferase, mitochondrial (PGS1); EC 2.7.8.5
6. Water + PGP(i-12:0/i-22:0) => PG(i-12:0/i-22:0) + Phosphate; catalyst: Phosphatidylglycerophosphatase and protein-tyrosine phosphatase 1 (PTPMT1)
7. PG(i-12:0/i-22:0) + CDP-DG(i-16:0/i-15:0) => Cytidine monophosphate + CL(i-12:0/i-22:0/i-16:0/i-15:0); catalyst: Cardiolipin synthase (CRLS1)

Linked pathways
Glycolysis via Dihydroxyacetone phosphate

Proteins
Phosphatidate cytidylyltransferase 2 (CDS2, O95674); Cardiolipin synthase (CRLS1, Q9UJA2); CDP-diacylglycerol--glycerol-3-phosphate 3-phosphatidyltransferase, mitochondrial (PGS1, Q32NB8); Glycerol-3-phosphate acyltransferase 1, mitochondrial (GPAM, Q9HCL2); Glycerol-3-phosphate dehydrogenase [NAD(+)], cytoplasmic (GPD1, P21695); Phosphatidylglycerophosphatase and protein-tyrosine phosphatase 1 (PTPMT1, Q8WUK0); 1-acyl-sn-glycerol-3-phosphate acyltransferase epsilon (AGPAT5, Q9NUQ2)

Metabolites
CDP-DG(i-12:0/i-22:0); CDP-DG(i-16:0/i-15:0); CL(i-12:0/i-22:0/i-16:0/i-15:0); Coenzyme A; Cytidine monophosphate; Cytidine triphosphate; Dihydroxyacetone phosphate; Glycerol 3-phosphate; Hydrogen Ion; Isodocosanoyl-CoA; Isododecanoyl-CoA; LPA(i-12:0/0:0); NAD; NADH; PA(i-12:0/i-22:0); PG(i-12:0/i-22:0); PGP(i-12:0/i-22:0); Phosphate; Pyrophosphate; Water

References
PMID 16678169, PMID 21173190, PMID 22409430, PMID 18238778, PMID 16460752, PMID 24549054, PMID 7772607, PMID 14702039, PMID 17974005